Transport in an organism or community that the file does not name (part 57 of 111)
Subsystem of modelKMX_Inulinase (edkerk/pcSecYeastSpecies), a genome-scale metabolic model of an organism or community that the file does not name. It holds 21474 reactions and 269 genes.
The model file names no subsystems; reactions are grouped by the subsystem or pathway that their identifiers have in BiGG, VMH, KEGG or MetaCyc, so a group may be only a fragment of its pathway.

9184. KLMA_30031_OG_M1_M9_Survaliancecplx formation of misfoled protein_Yos9p_Hrd1p_Hrd3p (KLMA_30031_ERADL_sec_Sbh1p_Sss1p_Ssh1p_Cdc48p_Ubx2p_Ufd1p_Npl4p_complex)
   8 Ubiquitin for Transfer [cytoplasm] + KLMA_30031_OG_M1_M9_misf_G5 [endoplasmic reticulum] -> 8 Ubiquitin [cytoplasm] + KLMA 30031 OG M1 M9 misf G6 [cytoplasm]

9185. KLMA 30031 OG M1 M9 ERAD sec Dsk2p Rad23p Png1p Uba1p complex (KLMA_30031_ERAD7A_sec_Dsk2p_Rad23p_Png1p_Uba1p_complex)
   KLMA 30031 OG M1 M9 misf G6 [cytoplasm] -> 2 N-acetyl-alpha-D-glucosamine 1-phosphate [cytoplasm] + 9 D-mannose [endoplasmic reticulum] + KLMA 30031 misfolding [cytoplasm]

9186. KLMA_30034 Signal peptidase (KLMA_30034_co_translation_TC_sec_SPC_complex)
   H2O [cytoplasm] + KLMA 30034 translocate 3 [cytoplasm] -> KLMA_30034 [endoplasmic reticulum] + KLMA_30034_sp [endoplasmic reticulum]

9187. KLMA_30034_ERNG_NG_OSTC_complex ER N-glycosylation (KLMA_30034_ERNG_NG_sec_OSTC_complex)
   8 Glucose(3)Mannose(9)GlucoseNAc(2)-PP-dolichol [endoplasmic reticulum] + KLMA_30034 [endoplasmic reticulum] -> 8 dolichyl phosphate[endoplasmic reticulum] + KLMA_30034_G3M9 [endoplasmic reticulum]

9188. KLMA_30034_export sp to cytosol (KLMA_30034_export_sp_to_c)
   KLMA_30034_sp [endoplasmic reticulum] -> KLMA 30034 sp [cytoplasm]

9189. KLMA_30034_M9_Survaliancecplx formation of misfoled protein_Yos9p_Hrd1p_Hrd3p (KLMA_30034_ERADL_sec_Sbh1p_Sss1p_Ssh1p_Cdc48p_Ubx2p_Ufd1p_Npl4p_complex)
   8 Ubiquitin for Transfer [cytoplasm] + KLMA_30034_M9_misf_G5 [endoplasmic reticulum] -> 8 Ubiquitin [cytoplasm] + KLMA 30034 M9 misf G6 [cytoplasm]

9190. KLMA 30034 M9 ERAD sec Dsk2p Rad23p Png1p Uba1p complex (KLMA_30034_ERAD7A_sec_Dsk2p_Rad23p_Png1p_Uba1p_complex)
   KLMA 30034 M9 misf G6 [cytoplasm] -> 16 N-acetyl-alpha-D-glucosamine 1-phosphate [cytoplasm] + 56 D-mannose [endoplasmic reticulum] + KLMA 30034 misfolding [cytoplasm]

9191. KLMA 30034 M8 GNG G4 mature LDSV Arf1p Sec3p Sec5p Sec6p Sec8p Sec10p Sec15p Exo70p Exo84p Sec4p Chc1p Clc1p (KLMA_30034_LDSV_sec_Arf1p_Sec3p_Sec5p_Sec6p_Sec8p_Sec10p_Sec15p_Exo70p_Exo84p_Sec4p_Chc1p_Clc1p_complex)
   H2O [cytoplasm] + GTP [cytoplasm] + KLMA 30034 M8 GNG G4 mature[Golgi] [Golgi] -> H+ [cytoplasm] + phosphate [cytoplasm] + GDP [cytoplasm] + KLMA_30034_folding [cell envelope]

9192. r_1218_3_complex_formation
   KLMA_30034_folding [cell envelope] -> r 1218 3 complex [cytoplasm]

9193. r_1241_4_complex_formation
   KLMA_30034_folding [cell envelope] -> r 1241 4 complex [cytoplasm]

9194. r_1243_8_complex_formation
   KLMA_30034_folding [cell envelope] -> r 1243 8 complex [cytoplasm]

9195. r_1256_9_complex_formation
   KLMA_30034_folding [cell envelope] -> r 1256 9 complex [cytoplasm]

9196. r_1296_3_complex_formation
   KLMA_30034_folding [cell envelope] -> r 1296 3 complex [cytoplasm]

9197. r_1297_8_complex_formation
   KLMA_30034_folding [cell envelope] -> r 1297 8 complex [cytoplasm]

9198. KLMA_30035 Signal peptidase (KLMA_30035_co_translation_TC_sec_SPC_complex)
   H2O [cytoplasm] + KLMA 30035 translocate 3 [cytoplasm] -> KLMA_30035 [endoplasmic reticulum] + KLMA_30035_sp [endoplasmic reticulum]

9199. KLMA_30035_export sp to cytosol (KLMA_30035_export_sp_to_c)
   KLMA_30035_sp [endoplasmic reticulum] -> KLMA 30035 sp [cytoplasm]

9200. KLMA_30035_ERADM_sec_Sbh1p_Sss1p_Ssh1p_Cdc48p_Ubx2p_Ufd1p_Npl4p_complex
   8 Ubiquitin for Transfer [cytoplasm] + KLMA_30035_misf_G5 [endoplasmic reticulum] -> 8 Ubiquitin [cytoplasm] + KLMA 30035 misf G6 [cytoplasm]

9201. KLMA 30035 mature GLER COPI formation Arf1p Gea1p Gea2p Rer1p Erd2p Cop1p Sec26p Sec27p Sec21p Ret2p Sec28p Ret3p (KLMA_30035_GLER_COPI_formation_sec_Arf1p_Gea1p_Gea2p_Rer1p_Erd2p_Cop1p_Sec26p_Sec27p_Sec21p_Ret2p_Sec28p_Ret3p_complex)
   2 H2O [cytoplasm] + 2 GTP [cytoplasm] + KLMA 30035 mature[Golgi] [Golgi] -> 2 H+ [cytoplasm] + 2 phosphate [cytoplasm] + 2 GDP [cytoplasm] + KLMA 30035 mature COPI G1 [cytoplasm]

9202. KLMA 30035 mature GLER COPI uncoating and fission Rer1p Ret2p Cop1p Sec27p Sec21p Bet1p (KLMA_30035_GLER_COPI_uncoating_and_fission_sec_Rer1p_Ret2p_Cop1p_Sec27p_Sec21p_Bet1p_complex)
   KLMA 30035 mature COPI G1 [cytoplasm] -> KLMA_30035_mature [endoplasmic reticulum]

9203. KLMA_30035_mature_GLER3_final demand (KLMA_30035_GLER3_Final_demand)
   KLMA_30035_mature [endoplasmic reticulum] -> KLMA_30035_folding [endoplasmic reticulum membrane]

9204. r_0362_complex_formation
   KLMA_30035_folding [endoplasmic reticulum membrane] -> r 0362 complex [cytoplasm]

9205. r_0375_2_complex_formation
   KLMA_30035_folding [endoplasmic reticulum membrane] -> r 0375 2 complex [cytoplasm]

9206. r_0381_complex_formation
   KLMA_30035_folding [endoplasmic reticulum membrane] -> r 0381 complex [cytoplasm]

9207. KLMA_30063 Signal peptidase (KLMA_30063_co_translation_TC_sec_SPC_complex)
   H2O [cytoplasm] + KLMA 30063 translocate 3 [cytoplasm] -> KLMA_30063 [endoplasmic reticulum] + KLMA_30063_sp [endoplasmic reticulum]

9208. KLMA_30063_ERNG_NG_OSTC_complex ER N-glycosylation (KLMA_30063_ERNG_NG_sec_OSTC_complex)
   Glucose(3)Mannose(9)GlucoseNAc(2)-PP-dolichol [endoplasmic reticulum] + KLMA_30063 [endoplasmic reticulum] -> dolichyl phosphate[endoplasmic reticulum] + KLMA_30063_G3M9 [endoplasmic reticulum]

9209. KLMA_30063_export sp to cytosol (KLMA_30063_export_sp_to_c)
   KLMA_30063_sp [endoplasmic reticulum] -> KLMA 30063 sp [cytoplasm]

9210. KLMA_30063_M9_Survaliancecplx formation of misfoled protein_Yos9p_Hrd1p_Hrd3p (KLMA_30063_ERADL_sec_Sbh1p_Sss1p_Ssh1p_Cdc48p_Ubx2p_Ufd1p_Npl4p_complex)
   8 Ubiquitin for Transfer [cytoplasm] + KLMA_30063_M9_misf_G5 [endoplasmic reticulum] -> 8 Ubiquitin [cytoplasm] + KLMA 30063 M9 misf G6 [cytoplasm]

9211. KLMA 30063 M9 ERAD sec Dsk2p Rad23p Png1p Uba1p complex (KLMA_30063_ERAD7A_sec_Dsk2p_Rad23p_Png1p_Uba1p_complex)
   KLMA 30063 M9 misf G6 [cytoplasm] -> 2 N-acetyl-alpha-D-glucosamine 1-phosphate [cytoplasm] + 7 D-mannose [endoplasmic reticulum] + KLMA 30063 misfolding [cytoplasm]

9212. KLMA 30063 M8 GNG G4 mature LDSV Arf1p Sec3p Sec5p Sec6p Sec8p Sec10p Sec15p Exo70p Exo84p Sec4p Chc1p Clc1p (KLMA_30063_LDSV_sec_Arf1p_Sec3p_Sec5p_Sec6p_Sec8p_Sec10p_Sec15p_Exo70p_Exo84p_Sec4p_Chc1p_Clc1p_complex)
   H2O [cytoplasm] + GTP [cytoplasm] + KLMA 30063 M8 GNG G4 mature[Golgi] [Golgi] -> H+ [cytoplasm] + phosphate [cytoplasm] + GDP [cytoplasm] + KLMA_30063_folding [cell envelope]

9213. r_0402_1_complex_formation
   KLMA_30063_folding [cell envelope] -> r 0402 1 complex [cytoplasm]

9214. KLMA_30073_Post_translation_PSTA_sec_BIP_NEFS_complex
   14 ATP [cytoplasm] + 14 H2O [cytoplasm] + KLMA 30073 translocate 3 [cytoplasm] -> 14 H+ [cytoplasm] + 14 ADP [cytoplasm] + 14 phosphate [cytoplasm] + KLMA_30073 [endoplasmic reticulum]

9215. KLMA_30073_Survaliancecplx formation of misfoled protein_Yos9p_Hrd1p_Hrd3p (KLMA_30073_ERADL_sec_Sbh1p_Sss1p_Ssh1p_Cdc48p_Ubx2p_Ufd1p_Npl4p_complex)
   8 Ubiquitin for Transfer [cytoplasm] + KLMA_30073_misf_G5 [endoplasmic reticulum] -> 8 Ubiquitin [cytoplasm] + KLMA 30073 misf G6 [cytoplasm]

9216. KLMA 30073 mature LDSV Arf1p Sec3p Sec5p Sec6p Sec8p Sec10p Sec15p Exo70p Exo84p Sec4p Chc1p Clc1p (KLMA_30073_LDSV_sec_Arf1p_Sec3p_Sec5p_Sec6p_Sec8p_Sec10p_Sec15p_Exo70p_Exo84p_Sec4p_Chc1p_Clc1p_complex)
   H2O [cytoplasm] + GTP [cytoplasm] + KLMA 30073 mature[Golgi] [Golgi] -> H+ [cytoplasm] + phosphate [cytoplasm] + GDP [cytoplasm] + KLMA_30073_folding [cell envelope]

9217. r_1318_19_complex_formation
   KLMA_30073_folding [cell envelope] -> r 1318 19 complex [cytoplasm]

9218. r_1319_19_fwd_complex_formation
   KLMA_30073_folding [cell envelope] -> r 1319 19 fwd complex [cytoplasm]

9219. r_1319_19_rvs_complex_formation
   KLMA_30073_folding [cell envelope] -> r 1319 19 rvs complex [cytoplasm]

9220. r_1327_19_complex_formation
   KLMA_30073_folding [cell envelope] -> r 1327 19 complex [cytoplasm]

9221. r_1330_19_complex_formation
   KLMA_30073_folding [cell envelope] -> r 1330 19 complex [cytoplasm]

9222. r_1332_14_complex_formation
   KLMA_30073_folding [cell envelope] -> r 1332 14 complex [cytoplasm]

9223. r_1340_10_complex_formation
   KLMA_30073_folding [cell envelope] -> r 1340 10 complex [cytoplasm]

9224. r_1342_19_complex_formation
   KLMA_30073_folding [cell envelope] -> r 1342 19 complex [cytoplasm]

9225. r_1354_19_complex_formation
   KLMA_30073_folding [cell envelope] -> r 1354 19 complex [cytoplasm]

9226. r_1356_17_complex_formation
   KLMA_30073_folding [cell envelope] -> r 1356 17 complex [cytoplasm]

9227. r_1357_20_complex_formation
   KLMA_30073_folding [cell envelope] -> r 1357 20 complex [cytoplasm]

9228. r_1361_19_complex_formation
   KLMA_30073_folding [cell envelope] -> r 1361 19 complex [cytoplasm]

9229. r_1363_20_complex_formation
   KLMA_30073_folding [cell envelope] -> r 1363 20 complex [cytoplasm]

9230. r_1365_19_complex_formation
   KLMA_30073_folding [cell envelope] -> r 1365 19 complex [cytoplasm]

9231. r_1367_20_complex_formation
   KLMA_30073_folding [cell envelope] -> r 1367 20 complex [cytoplasm]

9232. r_1368_18_complex_formation
   KLMA_30073_folding [cell envelope] -> r 1368 18 complex [cytoplasm]

9233. r_1369_19_complex_formation
   KLMA_30073_folding [cell envelope] -> r 1369 19 complex [cytoplasm]

9234. r_1370_10_complex_formation
   KLMA_30073_folding [cell envelope] -> r 1370 10 complex [cytoplasm]

9235. r_1371_19_complex_formation
   KLMA_30073_folding [cell envelope] -> r 1371 19 complex [cytoplasm]

9236. r_1373_19_complex_formation
   KLMA_30073_folding [cell envelope] -> r 1373 19 complex [cytoplasm]

9237. r_1374_19_complex_formation
   KLMA_30073_folding [cell envelope] -> r 1374 19 complex [cytoplasm]

9238. r_1375_19_complex_formation
   KLMA_30073_folding [cell envelope] -> r 1375 19 complex [cytoplasm]

9239. r_1377_20_complex_formation
   KLMA_30073_folding [cell envelope] -> r 1377 20 complex [cytoplasm]

9240. r_1378_20_complex_formation
   KLMA_30073_folding [cell envelope] -> r 1378 20 complex [cytoplasm]

9241. r_1379_19_complex_formation
   KLMA_30073_folding [cell envelope] -> r 1379 19 complex [cytoplasm]

9242. r_1401_19_complex_formation
   KLMA_30073_folding [cell envelope] -> r 1401 19 complex [cytoplasm]

9243. r_1402_19_complex_formation
   KLMA_30073_folding [cell envelope] -> r 1402 19 complex [cytoplasm]

9244. r_1403_19_complex_formation
   KLMA_30073_folding [cell envelope] -> r 1403 19 complex [cytoplasm]

9245. r_1451_9_fwd_complex_formation
   KLMA_30073_folding [cell envelope] -> r 1451 9 fwd complex [cytoplasm]

9246. r_1451_9_rvs_complex_formation
   KLMA_30073_folding [cell envelope] -> r 1451 9 rvs complex [cytoplasm]

9247. r_1452_13_fwd_complex_formation
   KLMA_30073_folding [cell envelope] -> r 1452 13 fwd complex [cytoplasm]

9248. r_1452_13_rvs_complex_formation
   KLMA_30073_folding [cell envelope] -> r 1452 13 rvs complex [cytoplasm]

9249. r_1453_15_fwd_complex_formation
   KLMA_30073_folding [cell envelope] -> r 1453 15 fwd complex [cytoplasm]

9250. r_1453_15_rvs_complex_formation
   KLMA_30073_folding [cell envelope] -> r 1453 15 rvs complex [cytoplasm]

9251. r_1454_4_fwd_complex_formation
   KLMA_30073_folding [cell envelope] -> r 1454 4 fwd complex [cytoplasm]

9252. r_1454_4_rvs_complex_formation
   KLMA_30073_folding [cell envelope] -> r 1454 4 rvs complex [cytoplasm]

9253. r_1456_4_fwd_complex_formation
   KLMA_30073_folding [cell envelope] -> r 1456 4 fwd complex [cytoplasm]

9254. r_1456_4_rvs_complex_formation
   KLMA_30073_folding [cell envelope] -> r 1456 4 rvs complex [cytoplasm]

9255. r_1458_15_fwd_complex_formation
   KLMA_30073_folding [cell envelope] -> r 1458 15 fwd complex [cytoplasm]

9256. r_1458_15_rvs_complex_formation
   KLMA_30073_folding [cell envelope] -> r 1458 15 rvs complex [cytoplasm]

9257. r_1459_16_fwd_complex_formation
   KLMA_30073_folding [cell envelope] -> r 1459 16 fwd complex [cytoplasm]

9258. r_1459_16_rvs_complex_formation
   KLMA_30073_folding [cell envelope] -> r 1459 16 rvs complex [cytoplasm]

9259. r_1460_17_fwd_complex_formation
   KLMA_30073_folding [cell envelope] -> r 1460 17 fwd complex [cytoplasm]

9260. r_1460_17_rvs_complex_formation
   KLMA_30073_folding [cell envelope] -> r 1460 17 rvs complex [cytoplasm]

9261. r_1462_7_fwd_complex_formation
   KLMA_30073_folding [cell envelope] -> r 1462 7 fwd complex [cytoplasm]

9262. r_1462_7_rvs_complex_formation
   KLMA_30073_folding [cell envelope] -> r 1462 7 rvs complex [cytoplasm]

9263. r_1463_7_fwd_complex_formation
   KLMA_30073_folding [cell envelope] -> r 1463 7 fwd complex [cytoplasm]

9264. r_1463_7_rvs_complex_formation
   KLMA_30073_folding [cell envelope] -> r 1463 7 rvs complex [cytoplasm]

9265. r_1464_17_fwd_complex_formation
   KLMA_30073_folding [cell envelope] -> r 1464 17 fwd complex [cytoplasm]

9266. r_1464_17_rvs_complex_formation
   KLMA_30073_folding [cell envelope] -> r 1464 17 rvs complex [cytoplasm]

9267. Importing KLMA_30089 into m (KLMA_30089_importing_m)
   KLMA 30089 peptide [cytoplasm] -> KLMA 30089 peptide [mitochondrion]

9268. export KLMA_30089 subunit from m (KLMA_30089_subunit_export_m)
   KLMA 30089 subunit [mitochondrion] -> KLMA 30089 subunit [cytoplasm]

9269. KLMA_30093 Signal peptidase (KLMA_30093_co_translation_TC_sec_SPC_complex)
   H2O [cytoplasm] + KLMA 30093 translocate 3 [cytoplasm] -> KLMA_30093 [endoplasmic reticulum] + KLMA_30093_sp [endoplasmic reticulum]

9270. KLMA_30093_ERNG_NG_OSTC_complex ER N-glycosylation (KLMA_30093_ERNG_NG_sec_OSTC_complex)
   2 Glucose(3)Mannose(9)GlucoseNAc(2)-PP-dolichol [endoplasmic reticulum] + KLMA_30093 [endoplasmic reticulum] -> 2 dolichyl phosphate[endoplasmic reticulum] + KLMA_30093_G3M9 [endoplasmic reticulum]

9271. KLMA_30093_export sp to cytosol (KLMA_30093_export_sp_to_c)
   KLMA_30093_sp [endoplasmic reticulum] -> KLMA 30093 sp [cytoplasm]

9272. KLMA_30093_M9_Survaliancecplx formation of misfoled protein_Yos9p_Hrd1p_Hrd3p (KLMA_30093_ERADL_sec_Sbh1p_Sss1p_Ssh1p_Cdc48p_Ubx2p_Ufd1p_Npl4p_complex)
   8 Ubiquitin for Transfer [cytoplasm] + KLMA_30093_M9_misf_G5 [endoplasmic reticulum] -> 8 Ubiquitin [cytoplasm] + KLMA 30093 M9 misf G6 [cytoplasm]

9273. KLMA 30093 M9 ERAD sec Dsk2p Rad23p Png1p Uba1p complex (KLMA_30093_ERAD7A_sec_Dsk2p_Rad23p_Png1p_Uba1p_complex)
   KLMA 30093 M9 misf G6 [cytoplasm] -> 4 N-acetyl-alpha-D-glucosamine 1-phosphate [cytoplasm] + 14 D-mannose [endoplasmic reticulum] + KLMA 30093 misfolding [cytoplasm]

9274. KLMA 30093 M8 GNG G4 mature LDSV Arf1p Sec3p Sec5p Sec6p Sec8p Sec10p Sec15p Exo70p Exo84p Sec4p Chc1p Clc1p (KLMA_30093_LDSV_sec_Arf1p_Sec3p_Sec5p_Sec6p_Sec8p_Sec10p_Sec15p_Exo70p_Exo84p_Sec4p_Chc1p_Clc1p_complex)
   H2O [cytoplasm] + GTP [cytoplasm] + KLMA 30093 M8 GNG G4 mature[Golgi] [Golgi] -> H+ [cytoplasm] + phosphate [cytoplasm] + GDP [cytoplasm] + KLMA_30093_folding [cell envelope]

9275. r_1311_1_fwd_complex_formation
   KLMA_30093_folding [cell envelope] -> r 1311 1 fwd complex [cytoplasm]

9276. r_1311_1_rvs_complex_formation
   KLMA_30093_folding [cell envelope] -> r 1311 1 rvs complex [cytoplasm]

9277. r_1312_1_fwd_complex_formation
   KLMA_30093_folding [cell envelope] -> r 1312 1 fwd complex [cytoplasm]

9278. r_1312_1_rvs_complex_formation
   KLMA_30093_folding [cell envelope] -> r 1312 1 rvs complex [cytoplasm]

9279. r_1313_1_fwd_complex_formation
   KLMA_30093_folding [cell envelope] -> r 1313 1 fwd complex [cytoplasm]

9280. r_1313_1_rvs_complex_formation
   KLMA_30093_folding [cell envelope] -> r 1313 1 rvs complex [cytoplasm]

9281. r_1315_1_fwd_complex_formation
   KLMA_30093_folding [cell envelope] -> r 1315 1 fwd complex [cytoplasm]

9282. r_1315_1_rvs_complex_formation
   KLMA_30093_folding [cell envelope] -> r 1315 1 rvs complex [cytoplasm]

9283. r_1316_1_fwd_complex_formation
   KLMA_30093_folding [cell envelope] -> r 1316 1 fwd complex [cytoplasm]

9284. r_1316_1_rvs_complex_formation
   KLMA_30093_folding [cell envelope] -> r 1316 1 rvs complex [cytoplasm]

9285. r_1317_1_fwd_complex_formation
   KLMA_30093_folding [cell envelope] -> r 1317 1 fwd complex [cytoplasm]

9286. r_1317_1_rvs_complex_formation
   KLMA_30093_folding [cell envelope] -> r 1317 1 rvs complex [cytoplasm]

9287. r_1347_1_fwd_complex_formation
   KLMA_30093_folding [cell envelope] -> r 1347 1 fwd complex [cytoplasm]

9288. r_1347_1_rvs_complex_formation
   KLMA_30093_folding [cell envelope] -> r 1347 1 rvs complex [cytoplasm]

9289. r_1400_1_fwd_complex_formation
   KLMA_30093_folding [cell envelope] -> r 1400 1 fwd complex [cytoplasm]

9290. r_1400_1_rvs_complex_formation
   KLMA_30093_folding [cell envelope] -> r 1400 1 rvs complex [cytoplasm]

9291. r_1405_5_fwd_complex_formation
   KLMA_30093_folding [cell envelope] -> r 1405 5 fwd complex [cytoplasm]

9292. r_1405_5_rvs_complex_formation
   KLMA_30093_folding [cell envelope] -> r 1405 5 rvs complex [cytoplasm]

9293. r_1406_3_fwd_complex_formation
   KLMA_30093_folding [cell envelope] -> r 1406 3 fwd complex [cytoplasm]

9294. r_1406_3_rvs_complex_formation
   KLMA_30093_folding [cell envelope] -> r 1406 3 rvs complex [cytoplasm]

9295. r_1407_5_fwd_complex_formation
   KLMA_30093_folding [cell envelope] -> r 1407 5 fwd complex [cytoplasm]

9296. r_1407_5_rvs_complex_formation
   KLMA_30093_folding [cell envelope] -> r 1407 5 rvs complex [cytoplasm]

9297. r_1408_4_fwd_complex_formation
   KLMA_30093_folding [cell envelope] -> r 1408 4 fwd complex [cytoplasm]

9298. r_1408_4_rvs_complex_formation
   KLMA_30093_folding [cell envelope] -> r 1408 4 rvs complex [cytoplasm]

9299. r_1409_5_fwd_complex_formation
   KLMA_30093_folding [cell envelope] -> r 1409 5 fwd complex [cytoplasm]

9300. r_1409_5_rvs_complex_formation
   KLMA_30093_folding [cell envelope] -> r 1409 5 rvs complex [cytoplasm]

9301. r_1410_2_fwd_complex_formation
   KLMA_30093_folding [cell envelope] -> r 1410 2 fwd complex [cytoplasm]

9302. r_1410_2_rvs_complex_formation
   KLMA_30093_folding [cell envelope] -> r 1410 2 rvs complex [cytoplasm]

9303. r_1411_2_fwd_complex_formation
   KLMA_30093_folding [cell envelope] -> r 1411 2 fwd complex [cytoplasm]

9304. r_1411_2_rvs_complex_formation
   KLMA_30093_folding [cell envelope] -> r 1411 2 rvs complex [cytoplasm]

9305. r_1412_4_fwd_complex_formation
   KLMA_30093_folding [cell envelope] -> r 1412 4 fwd complex [cytoplasm]

9306. r_1412_4_rvs_complex_formation
   KLMA_30093_folding [cell envelope] -> r 1412 4 rvs complex [cytoplasm]

9307. r_1413_4_fwd_complex_formation
   KLMA_30093_folding [cell envelope] -> r 1413 4 fwd complex [cytoplasm]

9308. r_1413_4_rvs_complex_formation
   KLMA_30093_folding [cell envelope] -> r 1413 4 rvs complex [cytoplasm]

9309. r_1416_4_fwd_complex_formation
   KLMA_30093_folding [cell envelope] -> r 1416 4 fwd complex [cytoplasm]

9310. r_1416_4_rvs_complex_formation
   KLMA_30093_folding [cell envelope] -> r 1416 4 rvs complex [cytoplasm]

9311. r_1418_7_fwd_complex_formation
   KLMA_30093_folding [cell envelope] -> r 1418 7 fwd complex [cytoplasm]

9312. r_1418_7_rvs_complex_formation
   KLMA_30093_folding [cell envelope] -> r 1418 7 rvs complex [cytoplasm]

9313. r_1419_5_fwd_complex_formation
   KLMA_30093_folding [cell envelope] -> r 1419 5 fwd complex [cytoplasm]

9314. r_1419_5_rvs_complex_formation
   KLMA_30093_folding [cell envelope] -> r 1419 5 rvs complex [cytoplasm]

9315. r_1423_6_fwd_complex_formation
   KLMA_30093_folding [cell envelope] -> r 1423 6 fwd complex [cytoplasm]

9316. r_1423_6_rvs_complex_formation
   KLMA_30093_folding [cell envelope] -> r 1423 6 rvs complex [cytoplasm]

9317. r_1424_7_fwd_complex_formation
   KLMA_30093_folding [cell envelope] -> r 1424 7 fwd complex [cytoplasm]

9318. r_1424_7_rvs_complex_formation
   KLMA_30093_folding [cell envelope] -> r 1424 7 rvs complex [cytoplasm]

9319. r_1425_13_fwd_complex_formation
   KLMA_30093_folding [cell envelope] -> r 1425 13 fwd complex [cytoplasm]

9320. r_1425_13_rvs_complex_formation
   KLMA_30093_folding [cell envelope] -> r 1425 13 rvs complex [cytoplasm]

9321. r_1428_2_fwd_complex_formation
   KLMA_30093_folding [cell envelope] -> r 1428 2 fwd complex [cytoplasm]

9322. r_1428_2_rvs_complex_formation
   KLMA_30093_folding [cell envelope] -> r 1428 2 rvs complex [cytoplasm]

9323. r_1429_4_fwd_complex_formation
   KLMA_30093_folding [cell envelope] -> r 1429 4 fwd complex [cytoplasm]

9324. r_1429_4_rvs_complex_formation
   KLMA_30093_folding [cell envelope] -> r 1429 4 rvs complex [cytoplasm]

9325. Importing KLMA_30105 into m (KLMA_30105_importing_m)
   KLMA 30105 peptide [cytoplasm] -> KLMA 30105 peptide [mitochondrion]

9326. export KLMA_30105 subunit from m (KLMA_30105_subunit_export_m)
   KLMA 30105 subunit [mitochondrion] -> KLMA 30105 subunit [cytoplasm]

9327. KLMA_30107 Signal peptidase (KLMA_30107_co_translation_TC_sec_SPC_complex)
   H2O [cytoplasm] + KLMA 30107 translocate 3 [cytoplasm] -> KLMA_30107 [endoplasmic reticulum] + KLMA_30107_sp [endoplasmic reticulum]

9328. KLMA_30107_export sp to cytosol (KLMA_30107_export_sp_to_c)
   KLMA_30107_sp [endoplasmic reticulum] -> KLMA 30107 sp [cytoplasm]

9329. KLMA 30107 GPI G6 OG M1 M9 ERADM sec Sbh1p Sss1p Ssh1p Cdc48p Ubx2p Ufd1p Npl4p complex (KLMA_30107_ERADM_sec_Sbh1p_Sss1p_Ssh1p_Cdc48p_Ubx2p_Ufd1p_Npl4p_complex)
   8 Ubiquitin for Transfer [cytoplasm] + KLMA_30107_GPI_G6_OG_M1_M9_misf_G5 [endoplasmic reticulum] -> 8 Ubiquitin [cytoplasm] + KLMA 30107 GPI G6 OG M1 M9 misf G6 [cytoplasm]

9330. KLMA 30107 GPI G6 OG M1 M9 ERAD sec Dsk2p Rad23p Png1p Uba1p complex (KLMA_30107_ERAD7A_sec_Dsk2p_Rad23p_Png1p_Uba1p_complex)
   KLMA 30107 GPI G6 OG M1 M9 misf G6 [cytoplasm] -> 4 N-acetyl-alpha-D-glucosamine 1-phosphate [cytoplasm] + 17 D-mannose [endoplasmic reticulum] + KLMA 30107 misfolding [cytoplasm]

9331. KLMA 30107 GPI G6 OG M1 M8 GNG G4 GOG G2 mature GLER COPI formation Arf1p Gea1p Gea2p Rer1p Erd2p Cop1p Sec26p Sec27p Sec21p Ret2p Sec28p Ret3p (KLMA_30107_GLER_COPI_formation_sec_Arf1p_Gea1p_Gea2p_Rer1p_Erd2p_Cop1p_Sec26p_Sec27p_Sec21p_Ret2p_Sec28p_Ret3p_complex)
   2 H2O [cytoplasm] + 2 GTP [cytoplasm] + KLMA 30107 GPI G6 OG M1 M8 GNG G4 GOG G2 mature[Golgi] [Golgi] -> 2 H+ [cytoplasm] + 2 phosphate [cytoplasm] + 2 GDP [cytoplasm] + KLMA 30107 GPI G6 OG M1 M8 GNG G4 GOG G2 mature COPI G1 [cytoplasm]

9332. KLMA 30107 GPI G6 OG M1 M8 GNG G4 GOG G2 mature GLER COPI uncoating and fission Rer1p Ret2p Cop1p Sec27p Sec21p Bet1p (KLMA_30107_GLER_COPI_uncoating_and_fission_sec_Rer1p_Ret2p_Cop1p_Sec27p_Sec21p_Bet1p_complex)
   KLMA 30107 GPI G6 OG M1 M8 GNG G4 GOG G2 mature COPI G1 [cytoplasm] -> KLMA_30107_mature [endoplasmic reticulum]

9333. KLMA_30124_Post_translation_PSTB_sec_Get1_Get2_complex
   KLMA 30124 translocate 2 [cytoplasm] -> KLMA_30124 [endoplasmic reticulum]

9334. KLMA_30124_GPI_G6_Survaliancecplx formation of misfoled protein_Yos9p_Hrd1p_Hrd3p (KLMA_30124_ERADL_sec_Sbh1p_Sss1p_Ssh1p_Cdc48p_Ubx2p_Ufd1p_Npl4p_complex)
   8 Ubiquitin for Transfer [cytoplasm] + KLMA_30124_GPI_G6_misf_G5 [endoplasmic reticulum] -> 8 Ubiquitin [cytoplasm] + KLMA 30124 GPI G6 misf G6 [cytoplasm]

9335. KLMA 30124 GPI G6 mature LDSV Arf1p Sec3p Sec5p Sec6p Sec8p Sec10p Sec15p Exo70p Exo84p Sec4p Chc1p Clc1p (KLMA_30124_LDSV_sec_Arf1p_Sec3p_Sec5p_Sec6p_Sec8p_Sec10p_Sec15p_Exo70p_Exo84p_Sec4p_Chc1p_Clc1p_complex)
   H2O [cytoplasm] + GTP [cytoplasm] + KLMA 30124 GPI G6 mature[Golgi] [Golgi] -> H+ [cytoplasm] + phosphate [cytoplasm] + GDP [cytoplasm] + KLMA_30124_folding [cell envelope]

9336. r_0052_fwd_complex_formation
   KLMA_80408_folding [mitochondrial membrane] + KLMA_20466_folding [mitochondrial membrane] + KLMA_50550_folding [cell envelope] + KLMA_30124_folding [cell envelope] -> r 0052 fwd complex [cytoplasm]

9337. r_0052_rvs_complex_formation
   KLMA_80408_folding [mitochondrial membrane] + KLMA_20466_folding [mitochondrial membrane] + KLMA_50550_folding [cell envelope] + KLMA_30124_folding [cell envelope] -> r 0052 rvs complex [cytoplasm]

9338. r_0053_fwd_complex_formation
   KLMA_80408_folding [mitochondrial membrane] + KLMA_20466_folding [mitochondrial membrane] + KLMA_50550_folding [cell envelope] + KLMA_30124_folding [cell envelope] -> r 0053 fwd complex [cytoplasm]

9339. r_0053_rvs_complex_formation
   KLMA_80408_folding [mitochondrial membrane] + KLMA_20466_folding [mitochondrial membrane] + KLMA_50550_folding [cell envelope] + KLMA_30124_folding [cell envelope] -> r 0053 rvs complex [cytoplasm]

9340. Importing KLMA_30148 into m (KLMA_30148_importing_m)
   KLMA 30148 peptide [cytoplasm] -> KLMA 30148 peptide [mitochondrion]

9341. export KLMA_30148 subunit from m (KLMA_30148_subunit_export_m)
   KLMA 30148 subunit [mitochondrion] -> KLMA 30148 subunit [cytoplasm]

9342. KLMA_30152 Signal peptidase (KLMA_30152_co_translation_TC_sec_SPC_complex)
   H2O [cytoplasm] + KLMA 30152 translocate 3 [cytoplasm] -> KLMA_30152 [endoplasmic reticulum] + KLMA_30152_sp [endoplasmic reticulum]

9343. KLMA_30152_ERNG_NG_OSTC_complex ER N-glycosylation (KLMA_30152_ERNG_NG_sec_OSTC_complex)
   3 Glucose(3)Mannose(9)GlucoseNAc(2)-PP-dolichol [endoplasmic reticulum] + KLMA_30152 [endoplasmic reticulum] -> 3 dolichyl phosphate[endoplasmic reticulum] + KLMA_30152_G3M9 [endoplasmic reticulum]

9344. KLMA_30152_export sp to cytosol (KLMA_30152_export_sp_to_c)
   KLMA_30152_sp [endoplasmic reticulum] -> KLMA 30152 sp [cytoplasm]

9345. KLMA_30152_M9_Survaliancecplx formation of misfoled protein_Yos9p_Hrd1p_Hrd3p (KLMA_30152_ERADL_sec_Sbh1p_Sss1p_Ssh1p_Cdc48p_Ubx2p_Ufd1p_Npl4p_complex)
   8 Ubiquitin for Transfer [cytoplasm] + KLMA_30152_M9_misf_G5 [endoplasmic reticulum] -> 8 Ubiquitin [cytoplasm] + KLMA 30152 M9 misf G6 [cytoplasm]

9346. KLMA 30152 M9 ERAD sec Dsk2p Rad23p Png1p Uba1p complex (KLMA_30152_ERAD7A_sec_Dsk2p_Rad23p_Png1p_Uba1p_complex)
   KLMA 30152 M9 misf G6 [cytoplasm] -> 6 N-acetyl-alpha-D-glucosamine 1-phosphate [cytoplasm] + 21 D-mannose [endoplasmic reticulum] + KLMA 30152 misfolding [cytoplasm]

9347. KLMA 30152 M8 GNG G4 mature HDSVI Arf1p Pep12p Swa2p Chc1p Clc1p Apl4p Apl2p Apm1p Aps1p (KLMA_30152_HDSVI_sec_Arf1p_Pep12p_Swa2p_Chc1p_Clc1p_Apl4p_Apl2p_Apm1p_Aps1p_complex)
   H2O [cytoplasm] + GTP [cytoplasm] + KLMA 30152 M8 GNG G4 mature[Golgi] [Golgi] -> H+ [cytoplasm] + phosphate [cytoplasm] + GDP [cytoplasm] + KLMA_30152_M8_GNG_G4_mature [cell envelope]

9348. KLMA 30152 M8 GNG G4 mature HDSVII Vps1p Chc1p Clc1p (KLMA_30152_HDSVII_sec_Vps1p_Chc1p_Clc1p_complex)
   H2O [cytoplasm] + GTP [cytoplasm] + KLMA_30152_M8_GNG_G4_mature [cell envelope] -> H+ [cytoplasm] + phosphate [cytoplasm] + GDP [cytoplasm] + KLMA 30152 folding [extracellular]

9349. r_0377_3_complex_formation
   KLMA 30152 folding [extracellular] -> r 0377 3 complex [cytoplasm]

9350. r_0379_3_complex_formation
   KLMA 30152 folding [extracellular] -> r 0379 3 complex [cytoplasm]

9351. r_0380_3_complex_formation
   KLMA 30152 folding [extracellular] -> r 0380 3 complex [cytoplasm]

9352. r_1200_3_complex_formation
   KLMA 30152 folding [extracellular] -> r 1200 3 complex [cytoplasm]

9353. KLMA_30155_Post_translation_PSTA_sec_BIP_NEFS_complex
   14 ATP [cytoplasm] + 14 H2O [cytoplasm] + KLMA 30155 translocate 3 [cytoplasm] -> 14 H+ [cytoplasm] + 14 ADP [cytoplasm] + 14 phosphate [cytoplasm] + KLMA_30155 [endoplasmic reticulum]

9354. KLMA_30155_Survaliancecplx formation of misfoled protein_Yos9p_Hrd1p_Hrd3p (KLMA_30155_ERADL_sec_Sbh1p_Sss1p_Ssh1p_Cdc48p_Ubx2p_Ufd1p_Npl4p_complex)
   8 Ubiquitin for Transfer [cytoplasm] + KLMA_30155_misf_G5 [endoplasmic reticulum] -> 8 Ubiquitin [cytoplasm] + KLMA 30155 misf G6 [cytoplasm]

9355. KLMA 30155 mature LDSV Arf1p Sec3p Sec5p Sec6p Sec8p Sec10p Sec15p Exo70p Exo84p Sec4p Chc1p Clc1p (KLMA_30155_LDSV_sec_Arf1p_Sec3p_Sec5p_Sec6p_Sec8p_Sec10p_Sec15p_Exo70p_Exo84p_Sec4p_Chc1p_Clc1p_complex)
   H2O [cytoplasm] + GTP [cytoplasm] + KLMA 30155 mature[Golgi] [Golgi] -> H+ [cytoplasm] + phosphate [cytoplasm] + GDP [cytoplasm] + KLMA_30155_folding [cell envelope]

9356. r_0148_1_complex_formation
   KLMA_30155_folding [cell envelope] -> r 0148 1 complex [cytoplasm]

9357. KLMA_30158 Signal peptidase (KLMA_30158_co_translation_TC_sec_SPC_complex)
   H2O [cytoplasm] + KLMA 30158 translocate 3 [cytoplasm] -> KLMA_30158 [endoplasmic reticulum] + KLMA_30158_sp [endoplasmic reticulum]

9358. KLMA_30158_export sp to cytosol (KLMA_30158_export_sp_to_c)
   KLMA_30158_sp [endoplasmic reticulum] -> KLMA 30158 sp [cytoplasm]

9359. KLMA_30158_ERADM_sec_Sbh1p_Sss1p_Ssh1p_Cdc48p_Ubx2p_Ufd1p_Npl4p_complex
   8 Ubiquitin for Transfer [cytoplasm] + KLMA_30158_misf_G5 [endoplasmic reticulum] -> 8 Ubiquitin [cytoplasm] + KLMA 30158 misf G6 [cytoplasm]

9360. KLMA 30158 mature GLER COPI formation Arf1p Gea1p Gea2p Rer1p Erd2p Cop1p Sec26p Sec27p Sec21p Ret2p Sec28p Ret3p (KLMA_30158_GLER_COPI_formation_sec_Arf1p_Gea1p_Gea2p_Rer1p_Erd2p_Cop1p_Sec26p_Sec27p_Sec21p_Ret2p_Sec28p_Ret3p_complex)
   2 H2O [cytoplasm] + 2 GTP [cytoplasm] + KLMA 30158 mature[Golgi] [Golgi] -> 2 H+ [cytoplasm] + 2 phosphate [cytoplasm] + 2 GDP [cytoplasm] + KLMA 30158 mature COPI G1 [cytoplasm]

9361. KLMA 30158 mature GLER COPI uncoating and fission Rer1p Ret2p Cop1p Sec27p Sec21p Bet1p (KLMA_30158_GLER_COPI_uncoating_and_fission_sec_Rer1p_Ret2p_Cop1p_Sec27p_Sec21p_Bet1p_complex)
   KLMA 30158 mature COPI G1 [cytoplasm] -> KLMA_30158_mature [endoplasmic reticulum]

9362. KLMA_30158_mature_GLER3_final demand (KLMA_30158_GLER3_Final_demand)
   KLMA_30158_mature [endoplasmic reticulum] -> KLMA_30158_folding [endoplasmic reticulum membrane]

9363. r_0426_complex_formation
   KLMA_30158_folding [endoplasmic reticulum membrane] -> r 0426 complex [cytoplasm]

9364. KLMA_30164 Signal peptidase (KLMA_30164_co_translation_TC_sec_SPC_complex)
   H2O [cytoplasm] + KLMA 30164 translocate 3 [cytoplasm] -> KLMA_30164 [endoplasmic reticulum] + KLMA_30164_sp [endoplasmic reticulum]

9365. KLMA_30164_export sp to cytosol (KLMA_30164_export_sp_to_c)
   KLMA_30164_sp [endoplasmic reticulum] -> KLMA 30164 sp [cytoplasm]

9366. KLMA 30164 GPI G6 M9 ERADM sec Sbh1p Sss1p Ssh1p Cdc48p Ubx2p Ufd1p Npl4p complex (KLMA_30164_ERADM_sec_Sbh1p_Sss1p_Ssh1p_Cdc48p_Ubx2p_Ufd1p_Npl4p_complex)
   8 Ubiquitin for Transfer [cytoplasm] + KLMA_30164_GPI_G6_M9_misf_G5 [endoplasmic reticulum] -> 8 Ubiquitin [cytoplasm] + KLMA 30164 GPI G6 M9 misf G6 [cytoplasm]

9367. KLMA 30164 GPI G6 M9 ERAD sec Dsk2p Rad23p Png1p Uba1p complex (KLMA_30164_ERAD7A_sec_Dsk2p_Rad23p_Png1p_Uba1p_complex)
   KLMA 30164 GPI G6 M9 misf G6 [cytoplasm] -> 4 N-acetyl-alpha-D-glucosamine 1-phosphate [cytoplasm] + 14 D-mannose [endoplasmic reticulum] + KLMA 30164 misfolding [cytoplasm]

9368. KLMA 30164 GPI G6 M8 GNG G4 mature GLER COPI formation Arf1p Gea1p Gea2p Rer1p Erd2p Cop1p Sec26p Sec27p Sec21p Ret2p Sec28p Ret3p (KLMA_30164_GLER_COPI_formation_sec_Arf1p_Gea1p_Gea2p_Rer1p_Erd2p_Cop1p_Sec26p_Sec27p_Sec21p_Ret2p_Sec28p_Ret3p_complex)
   2 H2O [cytoplasm] + 2 GTP [cytoplasm] + KLMA 30164 GPI G6 M8 GNG G4 mature[Golgi] [Golgi] -> 2 H+ [cytoplasm] + 2 phosphate [cytoplasm] + 2 GDP [cytoplasm] + KLMA 30164 GPI G6 M8 GNG G4 mature COPI G1 [cytoplasm]

9369. KLMA 30164 GPI G6 M8 GNG G4 mature GLER COPI uncoating and fission Rer1p Ret2p Cop1p Sec27p Sec21p Bet1p (KLMA_30164_GLER_COPI_uncoating_and_fission_sec_Rer1p_Ret2p_Cop1p_Sec27p_Sec21p_Bet1p_complex)
   KLMA 30164 GPI G6 M8 GNG G4 mature COPI G1 [cytoplasm] -> KLMA_30164_mature [endoplasmic reticulum]

9370. KLMA_30164_GPI_G6_M8_GNG_G4_mature_GLER3_final demand (KLMA_30164_GLER3_Final_demand)
   KLMA_30164_mature [endoplasmic reticulum] -> KLMA_30164_folding [endoplasmic reticulum membrane]

9371. r_0916_complex_formation
   KLMA_30164_folding [endoplasmic reticulum membrane] -> r 0916 complex [cytoplasm]

9372. KLMA_30194_Post_translation_PSTA_sec_BIP_NEFS_complex
   23 ATP [cytoplasm] + 23 H2O [cytoplasm] + KLMA 30194 translocate 3 [cytoplasm] -> 23 H+ [cytoplasm] + 23 ADP [cytoplasm] + 23 phosphate [cytoplasm] + KLMA_30194 [endoplasmic reticulum]

9373. KLMA_30194_ERNG_NG_OSTC_complex ER N-glycosylation (KLMA_30194_ERNG_NG_sec_OSTC_complex)
   6 Glucose(3)Mannose(9)GlucoseNAc(2)-PP-dolichol [endoplasmic reticulum] + KLMA_30194 [endoplasmic reticulum] -> 6 dolichyl phosphate[endoplasmic reticulum] + KLMA_30194_G3M9 [endoplasmic reticulum]

9374. KLMA_30194_M9_Survaliancecplx formation of misfoled protein_Yos9p_Hrd1p_Hrd3p (KLMA_30194_ERADL_sec_Sbh1p_Sss1p_Ssh1p_Cdc48p_Ubx2p_Ufd1p_Npl4p_complex)
   8 Ubiquitin for Transfer [cytoplasm] + KLMA_30194_M9_misf_G5 [endoplasmic reticulum] -> 8 Ubiquitin [cytoplasm] + KLMA 30194 M9 misf G6 [cytoplasm]

9375. KLMA 30194 M9 ERAD sec Dsk2p Rad23p Png1p Uba1p complex (KLMA_30194_ERAD7A_sec_Dsk2p_Rad23p_Png1p_Uba1p_complex)
   KLMA 30194 M9 misf G6 [cytoplasm] -> 12 N-acetyl-alpha-D-glucosamine 1-phosphate [cytoplasm] + 42 D-mannose [endoplasmic reticulum] + KLMA 30194 misfolding [cytoplasm]

9376. KLMA 30194 M8 GNG G4 mature transportFromGolgiToOthercompartment (KLMA_30194_transportFromGolgiToOthercompartment)
   KLMA 30194 M8 GNG G4 mature[Golgi] [Golgi] -> KLMA_30194_folding[Golgi membrane] [Golgi membrane]

9377. r_0373_2_complex_formation
   KLMA_30194_folding[Golgi membrane] [Golgi membrane] -> r 0373 2 complex [cytoplasm]

9378. r_0374_2_complex_formation
   KLMA_30194_folding[Golgi membrane] [Golgi membrane] -> r 0374 2 complex [cytoplasm]

9379. Importing KLMA_30196 into m (KLMA_30196_importing_m)
   KLMA 30196 peptide [cytoplasm] -> KLMA 30196 peptide [mitochondrion]

9380. export KLMA_30196 subunit from m (KLMA_30196_subunit_export_m)
   KLMA 30196 subunit [mitochondrion] -> KLMA 30196 subunit [cytoplasm]

9381. KLMA_30204 Signal peptidase (KLMA_30204_co_translation_TC_sec_SPC_complex)
   H2O [cytoplasm] + KLMA 30204 translocate 3 [cytoplasm] -> KLMA_30204 [endoplasmic reticulum] + KLMA_30204_sp [endoplasmic reticulum]

9382. KLMA_30204_ERNG_NG_OSTC_complex ER N-glycosylation (KLMA_30204_ERNG_NG_sec_OSTC_complex)
   Glucose(3)Mannose(9)GlucoseNAc(2)-PP-dolichol [endoplasmic reticulum] + KLMA_30204 [endoplasmic reticulum] -> dolichyl phosphate[endoplasmic reticulum] + KLMA_30204_G3M9 [endoplasmic reticulum]

9383. KLMA_30204_export sp to cytosol (KLMA_30204_export_sp_to_c)
   KLMA_30204_sp [endoplasmic reticulum] -> KLMA 30204 sp [cytoplasm]

9384. KLMA 30204 M9 ERADM sec Sbh1p Sss1p Ssh1p Cdc48p Ubx2p Ufd1p Npl4p complex (KLMA_30204_ERADM_sec_Sbh1p_Sss1p_Ssh1p_Cdc48p_Ubx2p_Ufd1p_Npl4p_complex)
   8 Ubiquitin for Transfer [cytoplasm] + KLMA_30204_M9_misf_G5 [endoplasmic reticulum] -> 8 Ubiquitin [cytoplasm] + KLMA 30204 M9 misf G6 [cytoplasm]

9385. KLMA 30204 M9 ERAD sec Dsk2p Rad23p Png1p Uba1p complex (KLMA_30204_ERAD7A_sec_Dsk2p_Rad23p_Png1p_Uba1p_complex)
   KLMA 30204 M9 misf G6 [cytoplasm] -> 2 N-acetyl-alpha-D-glucosamine 1-phosphate [cytoplasm] + 7 D-mannose [endoplasmic reticulum] + KLMA 30204 misfolding [cytoplasm]

9386. KLMA 30204 M8 GNG G4 mature GLER COPI formation Arf1p Gea1p Gea2p Rer1p Erd2p Cop1p Sec26p Sec27p Sec21p Ret2p Sec28p Ret3p (KLMA_30204_GLER_COPI_formation_sec_Arf1p_Gea1p_Gea2p_Rer1p_Erd2p_Cop1p_Sec26p_Sec27p_Sec21p_Ret2p_Sec28p_Ret3p_complex)
   2 H2O [cytoplasm] + 2 GTP [cytoplasm] + KLMA 30204 M8 GNG G4 mature[Golgi] [Golgi] -> 2 H+ [cytoplasm] + 2 phosphate [cytoplasm] + 2 GDP [cytoplasm] + KLMA 30204 M8 GNG G4 mature COPI G1 [cytoplasm]

9387. KLMA 30204 M8 GNG G4 mature GLER COPI uncoating and fission Rer1p Ret2p Cop1p Sec27p Sec21p Bet1p (KLMA_30204_GLER_COPI_uncoating_and_fission_sec_Rer1p_Ret2p_Cop1p_Sec27p_Sec21p_Bet1p_complex)
   KLMA 30204 M8 GNG G4 mature COPI G1 [cytoplasm] -> KLMA_30204_mature [endoplasmic reticulum]

9388. KLMA_30204_M8_GNG_G4_mature_GLER3_final demand (KLMA_30204_GLER3_Final_demand)
   KLMA_30204_mature [endoplasmic reticulum] -> KLMA_30204_folding [endoplasmic reticulum membrane]

9389. r_0316_complex_formation
   KLMA_30204_folding [endoplasmic reticulum membrane] -> r 0316 complex [cytoplasm]

9390. KLMA_30208_Post_translation_PSTA_sec_BIP_NEFS_complex
   3 ATP [cytoplasm] + 3 H2O [cytoplasm] + KLMA 30208 translocate 3 [cytoplasm] -> 3 H+ [cytoplasm] + 3 ADP [cytoplasm] + 3 phosphate [cytoplasm] + KLMA_30208 [endoplasmic reticulum]

9391. KLMA_30208_Survaliancecplx formation of misfoled protein_Yos9p_Hrd1p_Hrd3p (KLMA_30208_ERADL_sec_Sbh1p_Sss1p_Ssh1p_Cdc48p_Ubx2p_Ufd1p_Npl4p_complex)
   8 Ubiquitin for Transfer [cytoplasm] + KLMA_30208_misf_G5 [endoplasmic reticulum] -> 8 Ubiquitin [cytoplasm] + KLMA 30208 misf G6 [cytoplasm]

9392. KLMA 30208 mature LDSV Arf1p Sec3p Sec5p Sec6p Sec8p Sec10p Sec15p Exo70p Exo84p Sec4p Chc1p Clc1p (KLMA_30208_LDSV_sec_Arf1p_Sec3p_Sec5p_Sec6p_Sec8p_Sec10p_Sec15p_Exo70p_Exo84p_Sec4p_Chc1p_Clc1p_complex)
   H2O [cytoplasm] + GTP [cytoplasm] + KLMA 30208 mature[Golgi] [Golgi] -> H+ [cytoplasm] + phosphate [cytoplasm] + GDP [cytoplasm] + KLMA_30208_folding [cell envelope]

9393. r_1514_complex_formation
   KLMA_30208_folding [cell envelope] -> r 1514 complex [cytoplasm]

9394. r_1521_complex_formation
   KLMA_30208_folding [cell envelope] -> r 1521 complex [cytoplasm]

9395. r_1523_complex_formation
   KLMA_30208_folding [cell envelope] -> r 1523 complex [cytoplasm]

9396. r_1525_complex_formation
   KLMA_30208_folding [cell envelope] -> r 1525 complex [cytoplasm]

9397. r_1535_complex_formation
   KLMA_30208_folding [cell envelope] -> r 1535 complex [cytoplasm]

9398. r_1539_complex_formation
   KLMA_30208_folding [cell envelope] -> r 1539 complex [cytoplasm]

9399. r_1543_complex_formation
   KLMA_30208_folding [cell envelope] -> r 1543 complex [cytoplasm]

9400. r_1546_complex_formation
   KLMA_30208_folding [cell envelope] -> r 1546 complex [cytoplasm]

9401. r_1555_complex_formation
   KLMA_30208_folding [cell envelope] -> r 1555 complex [cytoplasm]

9402. r_1572_complex_formation
   KLMA_30208_folding [cell envelope] -> r 1572 complex [cytoplasm]

9403. r_1579_complex_formation
   KLMA_30208_folding [cell envelope] -> r 1579 complex [cytoplasm]

9404. r_1583_complex_formation
   KLMA_30208_folding [cell envelope] -> r 1583 complex [cytoplasm]

9405. r_1603_complex_formation
   KLMA_30208_folding [cell envelope] -> r 1603 complex [cytoplasm]

9406. r_1609_complex_formation
   KLMA_30208_folding [cell envelope] -> r 1609 complex [cytoplasm]